C. aerofaciens H1 (complicatedZ/CGP): Vitamin B6 metabolism
Organism: an organism or community that the file does not name
6 reactions and 5 genes.
The model file names no subsystems; reactions are grouped by the subsystem or pathway that their identifiers have in BiGG, VMH, KEGG or MetaCyc, so a group may be only a fragment of its pathway.

1. ATP:pyridoxal 5'-phosphotransferase (rxn00124_c0), EC 2.7.1.35
   ATP + Pyridoxal → ADP + Pyridoxal phosphate + H+  (cytosol)
   Genes: AGJKEOFB_00251

2. O-Phospho-4-hydroxy-L-threonine phospho-lyase (adding water) (rxn03446_c0), EC 4.2.3.1
   H2O + 4-(Phosphonooxy)-threonine → Phosphate + 4-Hydroxy-L-threonine  (cytosol)
   Genes: AGJKEOFB_00460

3. ATP:pyridoxine 5'-phosphotransferase (rxn01396_c0), EC 2.7.1.-, 2.7.1.35
   ATP + Pyridoxol → ADP + H+ + Pyridoxine phosphate  (cytosol)
   Genes: AGJKEOFB_00251

4. ATP:pyridoxal 5'-phosphotransferase (rxn01807_c0), EC 2.7.1.35
   ATP + PM → ADP + H+ + Pyridoxamine phosphate  (cytosol)
   Genes: AGJKEOFB_00251

5. Pyridoxal 5-phosphate synthase (rxn05144_c0)
   L-Glutamine + Glyceraldehyde3-phosphate + D-Ribulose5-phosphate → 3 H2O + Phosphate + Pyridoxal phosphate + L-Glutamate + H+  (cytosol)
   Genes: AGJKEOFB_01567 or AGJKEOFB_01568

6. O-Phospho-4-hydroxy-L-threonine:2-oxoglutarate aminotransferase (rxn03445_c0), EC 2.6.1.52
   2-Oxoglutarate + 4-(Phosphonooxy)-threonine ⇌ L-Glutamate + 2-Oxo-3-hydroxy-4-phosphobutanoate  (cytosol)
   Genes: AGJKEOFB_00817